Pathway: Metabolic pathways - Klebsiella pneumoniae subsp. pneumoniae KPNIH30 (part 2 of 11)
KEGG pathway kpw01100
Organism: Klebsiella pneumoniae subsp. pneumoniae KPNIH30 (Prokaryotes > Bacteria > Enterobacteria > Klebsiella)
The steps and any description are KEGG's general ones. This genome's genes are matched to them by orthology.

De novo purine biosynthesis, PRPP + glutamine => IMP (module M00048, complete in this genome):
8. 1-(5-Phospho-D-ribosyl)-5-amino-4-imidazolecarboxylate <=> 1-(5'-Phosphoribosyl)-5-amino-4-(N-succinocarboxamide)-imidazole. ATP + 1-(5-Phospho-D-ribosyl)-5-amino-4-imidazolecarboxylate + L-Aspartate <=> ADP + Orthophosphate + 1-(5'-Phosphoribosyl)-5-amino-4-(N-succinocarboxamide)-imidazole (R04591, EC 6.3.2.6). Catalysed by phosphoribosylaminoimidazole-succinocarboxamide synthase: KPNIH30_19615.
9. 1-(5'-Phosphoribosyl)-5-amino-4-(N-succinocarboxamide)-imidazole <=> 1-(5'-Phosphoribosyl)-5-amino-4-imidazolecarboxamide. 1-(5'-Phosphoribosyl)-5-amino-4-(N-succinocarboxamide)-imidazole <=> Fumarate + 1-(5'-Phosphoribosyl)-5-amino-4-imidazolecarboxamide (R04559, EC 4.3.2.2). Catalysed by adenylosuccinate lyase: KPNIH30_10570.
10. 1-(5'-Phosphoribosyl)-5-amino-4-imidazolecarboxamide <=> 1-(5'-Phosphoribosyl)-5-formamido-4-imidazolecarboxamide. 10-Formyltetrahydrofolate + 1-(5'-Phosphoribosyl)-5-amino-4-imidazolecarboxamide <=> Tetrahydrofolate + 1-(5'-Phosphoribosyl)-5-formamido-4-imidazolecarboxamide (R04560, EC 2.1.2.3). Catalysed by phosphoribosylaminoimidazolecarboxamide formyltransferase / IMP cyclohydrolase: purH (KPNIH30_01255).
11. 1-(5'-Phosphoribosyl)-5-formamido-4-imidazolecarboxamide <=> IMP. IMP + H2O <=> 1-(5'-Phosphoribosyl)-5-formamido-4-imidazolecarboxamide (R01127, EC 3.5.4.10). Catalysed by phosphoribosylaminoimidazolecarboxamide formyltransferase / IMP cyclohydrolase: purH.

Pentose phosphate pathway (Pentose phosphate cycle) (module M00004, complete in this genome):
1. beta-D-Glucose 6-phosphate <=> D-Glucono-1,5-lactone 6-phosphate. beta-D-Glucose 6-phosphate + NADP+ <=> D-Glucono-1,5-lactone 6-phosphate + NADPH + H+ (R02736, EC 1.1.1.363, 1.1.1.49). Catalysed by glucose-6-phosphate 1-dehydrogenase: KPNIH30_17150. Alternatively: beta-D-Glucose 6-phosphate + NAD+ <=> D-Glucono-1,5-lactone 6-phosphate + NADH + H+ (R10907, EC 1.1.1.363). Catalysed by glucose-6-phosphate 1-dehydrogenase: KPNIH30_17150.
2. D-Glucono-1,5-lactone 6-phosphate <=> 6-Phospho-D-gluconate. D-Glucono-1,5-lactone 6-phosphate + H2O <=> 6-Phospho-D-gluconate (R02035, EC 3.1.1.31). Catalysed by 6-phosphogluconolactonase: KPNIH30_02635, KPNIH30_08280.
3. 6-Phospho-D-gluconate <=> D-Ribulose 5-phosphate. 6-Phospho-D-gluconate + NADP+ <=> D-Ribulose 5-phosphate + CO2 + NADPH + H+ (R01528, EC 1.1.1.44). Catalysed by 6-phosphogluconate dehydrogenase: KPNIH30_17980. Alternatively: 6-Phospho-D-gluconate + NAD+ <=> D-Ribulose 5-phosphate + CO2 + NADH + H+ (R10221, EC 1.1.1.343). Catalysed by 6-phosphogluconate dehydrogenase: KPNIH30_17980.
4. D-Ribulose 5-phosphate <=> D-Xylulose 5-phosphate (R01529, EC 5.1.3.1). Catalysed by ribulose-phosphate 3-epimerase: KPNIH30_24750.
5. From the product of step 3: D-Ribulose 5-phosphate <=> D-Ribose 5-phosphate. D-Ribose 5-phosphate <=> D-Ribulose 5-phosphate (R01056, EC 5.3.1.6). Catalysed by ribose 5-phosphate isomerase A: KPNIH30_22230.
6. D-Ribose 5-phosphate + D-Xylulose 5-phosphate <=> Sedoheptulose 7-phosphate + D-Glyceraldehyde 3-phosphate. Sedoheptulose 7-phosphate + D-Glyceraldehyde 3-phosphate <=> D-Ribose 5-phosphate + D-Xylulose 5-phosphate (R01641, EC 2.2.1.1). Catalysed by transketolase: KPNIH30_07370, KPNIH30_07375, KPNIH30_08535, KPNIH30_08540, KPNIH30_19560, KPNIH30_22275.
7. Sedoheptulose 7-phosphate + D-Glyceraldehyde 3-phosphate <=> D-Erythrose 4-phosphate + D-Fructose 6-phosphate (R08575, EC 2.2.1.2). Catalysed by transaldolase: KPNIH30_03850, KPNIH30_19555.
8. D-Erythrose 4-phosphate + D-Xylulose 5-phosphate <=> D-Fructose 6-phosphate + D-Glyceraldehyde 3-phosphate. D-Fructose 6-phosphate + D-Glyceraldehyde 3-phosphate <=> D-Erythrose 4-phosphate + D-Xylulose 5-phosphate (R01067, EC 2.2.1.1). Catalysed by transketolase: KPNIH30_07370, KPNIH30_07375, KPNIH30_08535, KPNIH30_08540, KPNIH30_19560, KPNIH30_22275.
9. D-Fructose 6-phosphate <=> alpha-D-Glucose 6-phosphate. alpha-D-Glucose 6-phosphate <=> D-Fructose 6-phosphate (R13199, EC 5.3.1.9). Catalysed by glucose-6-phosphate isomerase: pgi (KPNIH30_01380).
10. alpha-D-Glucose 6-phosphate <=> beta-D-Glucose 6-phosphate (R02739, EC 5.1.3.15, 5.3.1.9). Catalysed by glucose-6-phosphate 1-epimerase: KPNIH30_10880; glucose-6-phosphate isomerase: pgi.

Valine/isoleucine biosynthesis, pyruvate => valine / 2-oxobutanoate => isoleucine (module M00019, complete in this genome):
1. Pyruvate <=> (S)-2-Acetolactate. (S)-2-Acetolactate + CO2 <=> 2 Pyruvate (R00226, EC 2.2.1.6). Catalysed by acetolactate synthase I/II/III large subunit: KPNIH30_00625, KPNIH30_04255, KPNIH30_15480, KPNIH30_20910, KPNIH30_22290, KPNIH30_26430; acetolactate synthase I/III small subunit: ilvH (KPNIH30_04260), KPNIH30_26425; acetolactate synthase II small subunit: ilvM (KPNIH30_00630).
2. (S)-2-Acetolactate <=> 3-Hydroxy-3-methyl-2-oxobutanoic acid (R05071, EC 1.1.1.86). Catalysed by ketol-acid reductoisomerase: KPNIH30_00655.
3. 3-Hydroxy-3-methyl-2-oxobutanoic acid => (R)-2,3-Dihydroxy-3-methylbutanoate. (R)-2,3-Dihydroxy-3-methylbutanoate + NADP+ <=> 3-Hydroxy-3-methyl-2-oxobutanoic acid + NADPH + H+ (R04440, EC 1.1.1.86). Catalysed by ketol-acid reductoisomerase: KPNIH30_00655.
Alternative to steps 2-3: (S)-2-Acetolactate => (R)-2,3-Dihydroxy-3-methylbutanoate. (R)-2,3-Dihydroxy-3-methylbutanoate + NADP+ <=> (S)-2-Acetolactate + NADPH + H+ (R04439, EC 1.1.1.86). Catalysed by ketol-acid reductoisomerase: KPNIH30_00655.
4. (R)-2,3-Dihydroxy-3-methylbutanoate <=> 3-Methyl-2-oxobutanoic acid. (R)-2,3-Dihydroxy-3-methylbutanoate <=> 3-Methyl-2-oxobutanoic acid + H2O (R04441, EC 4.2.1.9). Catalysed by dihydroxy-acid dehydratase: KPNIH30_00640.
5. 3-Methyl-2-oxobutanoic acid <=> L-Valine. L-Valine + 2-Oxoglutarate <=> 3-Methyl-2-oxobutanoic acid + L-Glutamate (R01214, EC 2.6.1.42). Catalysed by branched-chain amino acid aminotransferase: KPNIH30_00635.
6. New starting compound: 2-Oxobutanoate <=> (S)-2-Aceto-2-hydroxybutanoate. Pyruvate + 2-Oxobutanoate <=> (S)-2-Aceto-2-hydroxybutanoate + CO2 (R08648, EC 2.2.1.6). Catalysed by acetolactate synthase I/II/III large subunit: KPNIH30_00625, KPNIH30_04255, KPNIH30_15480, KPNIH30_20910, KPNIH30_22290, KPNIH30_26430; acetolactate synthase I/III small subunit: ilvH, KPNIH30_26425; acetolactate synthase II small subunit: ilvM.
7. (S)-2-Aceto-2-hydroxybutanoate <=> (R)-3-Hydroxy-3-methyl-2-oxopentanoate (R05069, EC 1.1.1.86). Catalysed by ketol-acid reductoisomerase: KPNIH30_00655.
8. (R)-3-Hydroxy-3-methyl-2-oxopentanoate => (R)-2,3-Dihydroxy-3-methylpentanoate. (R)-2,3-Dihydroxy-3-methylpentanoate + NADP+ <=> (R)-3-Hydroxy-3-methyl-2-oxopentanoate + NADPH + H+ (R05068, EC 1.1.1.86). Catalysed by ketol-acid reductoisomerase: KPNIH30_00655.
9. (R)-2,3-Dihydroxy-3-methylpentanoate <=> (S)-3-Methyl-2-oxopentanoic acid. (R)-2,3-Dihydroxy-3-methylpentanoate <=> (S)-3-Methyl-2-oxopentanoic acid + H2O (R05070, EC 4.2.1.9). Catalysed by dihydroxy-acid dehydratase: KPNIH30_00640.
10. (S)-3-Methyl-2-oxopentanoic acid <=> L-Isoleucine. L-Isoleucine + 2-Oxoglutarate <=> (S)-3-Methyl-2-oxopentanoic acid + L-Glutamate (R02199, EC 2.6.1.42). Catalysed by branched-chain amino acid aminotransferase: KPNIH30_00635.

Methionine salvage pathway (module M00034, complete in this genome):
1. L-Methionine <=> S-Adenosyl-L-methionine. Orthophosphate + Diphosphate + S-Adenosyl-L-methionine <=> ATP + L-Methionine + H2O (R00177, EC 2.5.1.6). Catalysed by S-adenosylmethionine synthetase: KPNIH30_22380.
2. S-Adenosyl-L-methionine <=> S-Adenosylmethioninamine. S-Adenosyl-L-methionine + H+ <=> S-Adenosylmethioninamine + CO2 (R00178, EC 4.1.1.50). Catalysed by S-adenosylmethionine decarboxylase: KPNIH30_04490.
3. S-Adenosylmethioninamine <=> 5'-Methylthioadenosine. S-Adenosylmethioninamine + Putrescine <=> 5'-Methylthioadenosine + Spermidine (R01920, EC 2.5.1.16). Catalysed by spermidine synthase: KPNIH30_04495.
4. 5'-Methylthioadenosine <=> 5-Methylthio-D-ribose. 5'-Methylthioadenosine + H2O <=> Adenine + 5-Methylthio-D-ribose (R01401, EC 3.2.2.9). Catalysed by adenosylhomocysteine nucleosidase: KPNIH30_04770.
5. 5-Methylthio-D-ribose <=> S-Methyl-5-thio-D-ribose 1-phosphate. ATP + 5-Methylthio-D-ribose <=> ADP + S-Methyl-5-thio-D-ribose 1-phosphate (R04143, EC 2.7.1.100). Catalysed by 5-methylthioribose kinase: KPNIH30_07505.
Alternative to steps 4-5: 5'-Methylthioadenosine <=> S-Methyl-5-thio-D-ribose 1-phosphate. 5'-Methylthioadenosine + Orthophosphate <=> Adenine + S-Methyl-5-thio-D-ribose 1-phosphate (R01402, EC 2.4.2.28). Catalysed by purine-nucleoside/S-methyl-5'-thioadenosine phosphorylase / adenosine deaminase: KPNIH30_15770, KPNIH30_20150.
6. S-Methyl-5-thio-D-ribose 1-phosphate <=> S-Methyl-5-thio-D-ribulose 1-phosphate (R04420, EC 5.3.1.23). Catalysed by methylthioribose-1-phosphate isomerase: KPNIH30_07510.
7. S-Methyl-5-thio-D-ribulose 1-phosphate <=> 2,3-Diketo-5-methylthiopentyl-1-phosphate. S-Methyl-5-thio-D-ribulose 1-phosphate <=> 2,3-Diketo-5-methylthiopentyl-1-phosphate + H2O (R07392, EC 4.2.1.109). Catalysed by methylthioribulose-1-phosphate dehydratase: KPNIH30_07550.
8. 2,3-Diketo-5-methylthiopentyl-1-phosphate <=> 2-Hydroxy-3-keto-5-methylthiopentenyl-1-phosphate. Reaction R07393. No gene is listed for this step.
9. 2-Hydroxy-3-keto-5-methylthiopentenyl-1-phosphate <=> 1,2-Dihydroxy-5-(methylthio)pent-1-en-3-one. Reaction R07394. No gene is listed for this step.
Alternative to steps 8-9: 2,3-Diketo-5-methylthiopentyl-1-phosphate <=> 1,2-Dihydroxy-5-(methylthio)pent-1-en-3-one. 2,3-Diketo-5-methylthiopentyl-1-phosphate + H2O <=> 1,2-Dihydroxy-5-(methylthio)pent-1-en-3-one + Orthophosphate (R07395, EC 3.1.3.77). Catalysed by enolase-phosphatase E1: KPNIH30_07600.
10. 1,2-Dihydroxy-5-(methylthio)pent-1-en-3-one <=> 4-Methylthio-2-oxobutanoic acid. 1,2-Dihydroxy-5-(methylthio)pent-1-en-3-one + Oxygen <=> 4-Methylthio-2-oxobutanoic acid + Formate (R07364, EC 1.13.11.54). Catalysed by 1,2-dihydroxy-3-keto-5-methylthiopentene dioxygenase: KPNIH30_07595.
11. 4-Methylthio-2-oxobutanoic acid => L-Methionine. 4-Methylthio-2-oxobutanoic acid + L-Glutamate <=> L-Methionine + 2-Oxoglutarate (R07396, EC 2.6.1.57). Catalysed by aromatic-amino-acid transaminase: KPNIH30_01535, KPNIH30_12175. Alternatively: L-Glutamine + 4-Methylthio-2-oxobutanoic acid <=> 2-Oxoglutaramate + L-Methionine (R12507, EC 2.6.1.117). Catalysed by L-glutamine---4-(methylsulfanyl)-2-oxobutanoate aminotransferase: KPNIH30_12155.

Heme biosynthesis, plants and bacteria, glutamate => heme (module M00121, complete in this genome):
1. L-Glutamate <=> L-Glutamyl-tRNA(Glu). tRNA(Glu) + L-Glutamate + ATP <=> L-Glutamyl-tRNA(Glu) + Diphosphate + AMP (R05578, EC 6.1.1.17). Catalysed by glutamyl-tRNA synthetase: gltX (KPNIH30_19295).
2. L-Glutamyl-tRNA(Glu) <=> (S)-4-Amino-5-oxopentanoate. L-Glutamyl-tRNA(Glu) + NADPH + H+ <=> (S)-4-Amino-5-oxopentanoate + tRNA(Glu) + NADP+ (R04109, EC 1.2.1.70). Catalysed by glutamyl-tRNA reductase: hemA (KPNIH30_16435).
3. (S)-4-Amino-5-oxopentanoate <=> 5-Aminolevulinate. 5-Aminolevulinate <=> (S)-4-Amino-5-oxopentanoate (R02272, EC 5.4.3.8). Catalysed by glutamate-1-semialdehyde 2,1-aminomutase: KPNIH30_04745.
4. 5-Aminolevulinate <=> Porphobilinogen. 2 5-Aminolevulinate <=> Porphobilinogen + 2 H2O (R00036, EC 4.2.1.24). Catalysed by porphobilinogen synthase: KPNIH30_05450.
5. Porphobilinogen <=> Hydroxymethylbilane. 4 Porphobilinogen + H2O <=> Hydroxymethylbilane + 4 Ammonia (R00084, EC 2.5.1.61). Catalysed by hydroxymethylbilane synthase: hemC (KPNIH30_00815).
6. Hydroxymethylbilane <=> Uroporphyrinogen III. Hydroxymethylbilane <=> Uroporphyrinogen III + H2O (R03165, EC 4.2.1.75). Catalysed by uroporphyrinogen-III synthase: hemD (KPNIH30_00810).
7. Uroporphyrinogen III <=> Coproporphyrinogen III. Uroporphyrinogen III <=> Coproporphyrinogen III + 4 CO2 (R03197, EC 4.1.1.37). Catalysed by uroporphyrinogen decarboxylase: hemE (KPNIH30_01205).
8. Coproporphyrinogen III <=> Protoporphyrinogen IX. Coproporphyrinogen III + Oxygen <=> Protoporphyrinogen IX + 2 CO2 + 2 H2O (R03220, EC 1.3.3.3). Catalysed by coproporphyrinogen III oxidase: KPNIH30_19460. Alternatively: Coproporphyrinogen III + 2 S-Adenosyl-L-methionine <=> Protoporphyrinogen IX + 2 CO2 + 2 L-Methionine + 2 5'-Deoxyadenosine (R06895, EC 1.3.98.3). Catalysed by oxygen-independent coproporphyrinogen III oxidase: KPNIH30_00140.
9. Protoporphyrinogen IX <=> Protoporphyrin. Protoporphyrinogen IX + 3 Quinone <=> Protoporphyrin + 3 Hydroquinone (R09489, EC 1.3.5.3). Catalysed by menaquinone-dependent protoporphyrinogen oxidase: hemG (KPNIH30_01030).
10. Protoporphyrin <=> Heme. Protoporphyrin + Fe2+ <=> Heme + 2 H+ (R00310, EC 4.98.1.1). Catalysed by protoporphyrin/coproporphyrin ferrochelatase: KPNIH30_06175.

Histidine biosynthesis, PRPP => histidine (module M00026, complete in this genome):
1. 5-Phospho-alpha-D-ribose 1-diphosphate <=> 1-(5-Phospho-D-ribosyl)-ATP. 1-(5-Phospho-D-ribosyl)-ATP + Diphosphate <=> ATP + 5-Phospho-alpha-D-ribose 1-diphosphate (R01071, EC 2.4.2.17). Catalysed by ATP phosphoribosyltransferase: hisG (KPNIH30_17870).
2. 1-(5-Phospho-D-ribosyl)-ATP <=> Phosphoribosyl-AMP. 1-(5-Phospho-D-ribosyl)-ATP + H2O <=> Phosphoribosyl-AMP + Diphosphate (R04035, EC 3.6.1.31). Catalysed by phosphoribosyl-AMP cyclohydrolase / phosphoribosyl-ATP pyrophosphohydrolase: KPNIH30_17905.
3. Phosphoribosyl-AMP <=> 5-(5-Phospho-D-ribosylaminoformimino)-1-(5-phosphoribosyl)-imidazole-4-carboxamide. Phosphoribosyl-AMP + H2O <=> 5-(5-Phospho-D-ribosylaminoformimino)-1-(5-phosphoribosyl)-imidazole-4-carboxamide (R04037, EC 3.5.4.19). Catalysed by phosphoribosyl-AMP cyclohydrolase / phosphoribosyl-ATP pyrophosphohydrolase: KPNIH30_17905.
4. 5-(5-Phospho-D-ribosylaminoformimino)-1-(5-phosphoribosyl)-imidazole-4-carboxamide <=> N-(5'-Phospho-D-1'-ribulosylformimino)-5-amino-1-(5''-phospho-D-ribosyl)-4-imidazolecarboxamide (R04640, EC 5.3.1.16). Catalysed by phosphoribosylformimino-5-aminoimidazole carboxamide ribotide isomerase: KPNIH30_17895.
5. N-(5'-Phospho-D-1'-ribulosylformimino)-5-amino-1-(5''-phospho-D-ribosyl)-4-imidazolecarboxamide <=> D-erythro-1-(Imidazol-4-yl)glycerol 3-phosphate. N-(5'-Phospho-D-1'-ribulosylformimino)-5-amino-1-(5''-phospho-D-ribosyl)-4-imidazolecarboxamide + L-Glutamine <=> D-erythro-1-(Imidazol-4-yl)glycerol 3-phosphate + 1-(5'-Phosphoribosyl)-5-amino-4-imidazolecarboxamide + L-Glutamate (R04558, EC 4.3.2.10). Catalysed by imidazole glycerol-phosphate synthase subunit HisF: KPNIH30_17900; imidazole glycerol-phosphate synthase subunit HisH: hisH (KPNIH30_17890).
6. D-erythro-1-(Imidazol-4-yl)glycerol 3-phosphate <=> 3-(Imidazol-4-yl)-2-oxopropyl phosphate. D-erythro-1-(Imidazol-4-yl)glycerol 3-phosphate <=> 3-(Imidazol-4-yl)-2-oxopropyl phosphate + H2O (R03457, EC 4.2.1.19). Catalysed by imidazoleglycerol-phosphate dehydratase / histidinol-phosphatase: KPNIH30_17885.
7. 3-(Imidazol-4-yl)-2-oxopropyl phosphate <=> L-Histidinol phosphate. L-Histidinol phosphate + 2-Oxoglutarate <=> 3-(Imidazol-4-yl)-2-oxopropyl phosphate + L-Glutamate (R03243, EC 2.6.1.9). Catalysed by histidinol-phosphate aminotransferase: KPNIH30_17880.
8. L-Histidinol phosphate <=> L-Histidinol. L-Histidinol phosphate + H2O <=> L-Histidinol + Orthophosphate (R03013, EC 3.1.3.15). Catalysed by imidazoleglycerol-phosphate dehydratase / histidinol-phosphatase: KPNIH30_17885.
9. L-Histidinol <=> L-Histidinal. L-Histidinol + NAD+ <=> L-Histidinal + NADH + H+ (R03012, EC 1.1.1.23). Catalysed by histidinol dehydrogenase: hisD (KPNIH30_17875).
10. L-Histidinal <=> L-Histidine. L-Histidinal + H2O + NAD+ <=> L-Histidine + NADH + H+ (R01163, EC 1.1.1.23). Catalysed by histidinol dehydrogenase: hisD.

KDO2-lipid A biosynthesis, Raetz pathway, LpxL-LpxM type (module M00060, complete in this genome):
1. UDP-N-acetyl-alpha-D-glucosamine <=> UDP-3-O-(3-hydroxytetradecanoyl)-N-acetylglucosamine. (3R)-3-Hydroxytetradecanoyl-[acyl-carrier protein] + UDP-N-acetyl-alpha-D-glucosamine <=> Acyl-carrier protein + UDP-3-O-(3-hydroxytetradecanoyl)-N-acetylglucosamine (R04567, EC 2.3.1.129). Catalysed by UDP-N-acetylglucosamine acyltransferase: KPNIH30_04870.
2. UDP-3-O-(3-hydroxytetradecanoyl)-N-acetylglucosamine <=> UDP-3-O-(3-hydroxytetradecanoyl)-D-glucosamine. UDP-3-O-(3-hydroxytetradecanoyl)-N-acetylglucosamine + H2O <=> UDP-3-O-(3-hydroxytetradecanoyl)-D-glucosamine + Acetate (R04587, EC 3.5.1.108). Catalysed by UDP-3-O-[3-hydroxymyristoyl] N-acetylglucosamine deacetylase: lpxC (KPNIH30_04345).
3. UDP-3-O-(3-hydroxytetradecanoyl)-D-glucosamine <=> UDP-2,3-bis(3-hydroxytetradecanoyl)glucosamine. UDP-3-O-(3-hydroxytetradecanoyl)-D-glucosamine + (3R)-3-Hydroxytetradecanoyl-[acyl-carrier protein] <=> UDP-2,3-bis(3-hydroxytetradecanoyl)glucosamine + Acyl-carrier protein (R04550, EC 2.3.1.191). Catalysed by UDP-3-O-[3-hydroxymyristoyl] glucosamine N-acyltransferase: lpxD (KPNIH30_04860).
4. UDP-2,3-bis(3-hydroxytetradecanoyl)glucosamine <=> Lipid X. UDP-2,3-bis(3-hydroxytetradecanoyl)glucosamine + H2O <=> UMP + Lipid X (R04549, EC 3.6.1.54). Catalysed by UDP-2,3-diacylglucosamine hydrolase: KPNIH30_06305.
5. UDP-2,3-bis(3-hydroxytetradecanoyl)glucosamine + Lipid X <=> Lipid A disaccharide. UDP-2,3-bis(3-hydroxytetradecanoyl)glucosamine + Lipid X <=> UDP + Lipid A disaccharide (R04606, EC 2.4.1.182). Catalysed by lipid-A-disaccharide synthase: lpxB (KPNIH30_04875).
6. Lipid A disaccharide <=> 2,3,2'3'-Tetrakis(3-hydroxytetradecanoyl)-D-glucosaminyl-1,6-beta-D-glucosamine 1,4'-bisphosphate. ATP + Lipid A disaccharide <=> ADP + 2,3,2'3'-Tetrakis(3-hydroxytetradecanoyl)-D-glucosaminyl-1,6-beta-D-glucosamine 1,4'-bisphosphate (R04657, EC 2.7.1.130). Catalysed by tetraacyldisaccharide 4'-kinase: lpxK (KPNIH30_09380).
7. 2,3,2'3'-Tetrakis(3-hydroxytetradecanoyl)-D-glucosaminyl-1,6-beta-D-glucosamine 1,4'-bisphosphate <=> 3-Deoxy-D-manno-octulosonyl-lipid IV(A). 2,3,2'3'-Tetrakis(3-hydroxytetradecanoyl)-D-glucosaminyl-1,6-beta-D-glucosamine 1,4'-bisphosphate + CMP-3-deoxy-D-manno-octulosonate <=> 3-Deoxy-D-manno-octulosonyl-lipid IV(A) + CMP (R04658, EC 2.4.99.12). Catalysed by 3-deoxy-D-manno-octulosonic-acid transferase: KPNIH30_25890.
8. 3-Deoxy-D-manno-octulosonyl-lipid IV(A) <=> KDO2-lipid IVA. 3-Deoxy-D-manno-octulosonyl-lipid IV(A) + CMP-3-deoxy-D-manno-octulosonate <=> KDO2-lipid IVA + CMP (R05074, EC 2.4.99.13). Catalysed by 3-deoxy-D-manno-octulosonic-acid transferase: KPNIH30_25890.
9. KDO2-lipid IVA <=> Lauroyl-KDO2-lipid IV(A). Dodecanoyl-[acyl-carrier protein] + KDO2-lipid IVA <=> Lauroyl-KDO2-lipid IV(A) + Acyl-carrier protein (R05146, EC 2.3.1.241). Catalysed by Kdo2-lipid IVA lauroyltransferase/acyltransferase: KPNIH30_06740, KPNIH30_10235.
10. Lauroyl-KDO2-lipid IV(A) <=> KDO2-lipid A. Tetradecanoyl-[acp] + Lauroyl-KDO2-lipid IV(A) <=> KDO2-lipid A + Acyl-carrier protein (R05075, EC 2.3.1.243). Catalysed by lauroyl-Kdo2-lipid IVA myristoyltransferase: KPNIH30_17170.

Glycolysis (Embden-Meyerhof pathway), glucose => pyruvate (module M00001, complete in this genome):
1. alpha-D-Glucose <=> alpha-D-Glucose 6-phosphate. ATP + alpha-D-Glucose <=> ADP + alpha-D-Glucose 6-phosphate (R01786, EC 2.7.1.2). Catalysed by glucokinase: glk (KPNIH30_19235).
2. alpha-D-Glucose 6-phosphate <=> D-Fructose 6-phosphate. Reaction R13199 (pgi), as in step 9 of module M00004.
3. D-Fructose 6-phosphate <=> D-Fructose 1,6-bisphosphate. ATP + D-Fructose 6-phosphate <=> ADP + D-Fructose 1,6-bisphosphate (R00756, EC 2.7.1.11). Catalysed by 6-phosphofructokinase 1: KPNIH30_00240, KPNIH30_00395; 6-phosphofructokinase 2: KPNIH30_16145.
4. D-Fructose 1,6-bisphosphate <=> Glycerone phosphate + D-Glyceraldehyde 3-phosphate (R01068, EC 4.1.2.13). Catalysed by fructose-bisphosphate aldolase, class II: KPNIH30_00255, KPNIH30_05615, KPNIH30_22260; fructose-bisphosphate aldolase, class I: KPNIH30_18245.
5. Glycerone phosphate <=> D-Glyceraldehyde 3-phosphate. D-Glyceraldehyde 3-phosphate <=> Glycerone phosphate (R01015, EC 5.3.1.1). Catalysed by triosephosphate isomerase (TIM): KPNIH30_26055.
6. D-Glyceraldehyde 3-phosphate <=> 3-Phospho-D-glyceroyl phosphate. D-Glyceraldehyde 3-phosphate + Orthophosphate + NAD+ <=> 3-Phospho-D-glyceroyl phosphate + NADH + H+ (R01061, EC 1.2.1.12). Catalysed by glyceraldehyde 3-phosphate dehydrogenase (phosphorylating): KPNIH30_10885, KPNIH30_12490, KPNIH30_13665.
7. 3-Phospho-D-glyceroyl phosphate <=> 3-Phospho-D-glycerate. ATP + 3-Phospho-D-glycerate <=> ADP + 3-Phospho-D-glyceroyl phosphate (R01512, EC 2.7.2.3). Catalysed by phosphoglycerate kinase: KPNIH30_22265.
8. 3-Phospho-D-glycerate <=> 2-Phospho-D-glycerate. 2-Phospho-D-glycerate <=> 3-Phospho-D-glycerate (R01518, EC 5.4.2.11, 5.4.2.12). Catalysed by 2,3-bisphosphoglycerate-dependent phosphoglycerate mutase: gpmA (KPNIH30_08215); 2,3-bisphosphoglycerate-independent phosphoglycerate mutase: KPNIH30_25805; 2,3-bisphosphoglycerate-dependent phosphoglycerate mutase: KPNIH30_03775.
9. 2-Phospho-D-glycerate <=> Phosphoenolpyruvate. 2-Phospho-D-glycerate <=> Phosphoenolpyruvate + H2O (R00658, EC 4.2.1.11). Catalysed by enolase 1/2/3: eno (KPNIH30_21110).
10. Phosphoenolpyruvate <=> Pyruvate. ATP + Pyruvate <=> ADP + Phosphoenolpyruvate (R00200, EC 2.7.1.40). Catalysed by pyruvate kinase: KPNIH30_15870, KPNIH30_17165.

Lysine biosynthesis, succinyl-DAP pathway, aspartate => lysine (module M00016, complete in this genome):
1. L-Aspartate <=> 4-Phospho-L-aspartate. ATP + L-Aspartate <=> ADP + 4-Phospho-L-aspartate (R00480, EC 2.7.2.4). Catalysed by aspartate kinase: KPNIH30_01375; bifunctional aspartokinase / homoserine dehydrogenase 1: thrA (KPNIH30_03820); bifunctional aspartokinase / homoserine dehydrogenase 2: metL (KPNIH30_00455).
2. 4-Phospho-L-aspartate <=> L-Aspartate 4-semialdehyde. L-Aspartate 4-semialdehyde + Orthophosphate + NADP+ <=> 4-Phospho-L-aspartate + NADPH + H+ (R02291, EC 1.2.1.11). Catalysed by aspartate-semialdehyde dehydrogenase: KPNIH30_14005, KPNIH30_24970.
3. L-Aspartate 4-semialdehyde <=> (2S,4S)-4-Hydroxy-2,3,4,5-tetrahydrodipicolinate. L-Aspartate 4-semialdehyde + Pyruvate <=> (2S,4S)-4-Hydroxy-2,3,4,5-tetrahydrodipicolinate + H2O (R10147, EC 4.3.3.7). Catalysed by 4-hydroxy-tetrahydrodipicolinate synthase: KPNIH30_13220, KPNIH30_17360, KPNIH30_19625.
4. (2S,4S)-4-Hydroxy-2,3,4,5-tetrahydrodipicolinate <=> 2,3,4,5-Tetrahydrodipicolinate. 2,3,4,5-Tetrahydrodipicolinate + NAD+ + H2O <=> (2S,4S)-4-Hydroxy-2,3,4,5-tetrahydrodipicolinate + NADH + H+ (R04198, EC 1.17.1.8). Catalysed by 4-hydroxy-tetrahydrodipicolinate reductase: KPNIH30_04010. Alternatively: 2,3,4,5-Tetrahydrodipicolinate + NADP+ + H2O <=> (2S,4S)-4-Hydroxy-2,3,4,5-tetrahydrodipicolinate + NADPH + H+ (R04199, EC 1.17.1.8). Catalysed by 4-hydroxy-tetrahydrodipicolinate reductase: KPNIH30_04010.
5. 2,3,4,5-Tetrahydrodipicolinate <=> N-Succinyl-2-L-amino-6-oxoheptanedioate. Succinyl-CoA + 2,3,4,5-Tetrahydrodipicolinate + H2O <=> CoA + N-Succinyl-2-L-amino-6-oxoheptanedioate (R04365, EC 2.3.1.117). Catalysed by 2,3,4,5-tetrahydropyridine-2,6-dicarboxylate N-succinyltransferase: dapD (KPNIH30_04795).
6. N-Succinyl-2-L-amino-6-oxoheptanedioate <=> N-Succinyl-LL-2,6-diaminoheptanedioate. N-Succinyl-LL-2,6-diaminoheptanedioate + 2-Oxoglutarate <=> N-Succinyl-2-L-amino-6-oxoheptanedioate + L-Glutamate (R04475, EC 2.6.1.17). Catalysed by acetylornithine/N-succinyldiaminopimelate aminotransferase: argD (KPNIH30_24685).
7. N-Succinyl-LL-2,6-diaminoheptanedioate <=> LL-2,6-Diaminoheptanedioate. N-Succinyl-LL-2,6-diaminoheptanedioate + H2O <=> Succinate + LL-2,6-Diaminoheptanedioate (R02734, EC 3.5.1.18). Catalysed by succinyl-diaminopimelate desuccinylase: KPNIH30_13800, KPNIH30_19590.
8. LL-2,6-Diaminoheptanedioate <=> meso-2,6-Diaminoheptanedioate (R02735, EC 5.1.1.7). Catalysed by diaminopimelate epimerase: dapF (KPNIH30_00840).
9. meso-2,6-Diaminoheptanedioate <=> L-Lysine. meso-2,6-Diaminoheptanedioate <=> L-Lysine + CO2 (R00451, EC 4.1.1.20). Catalysed by diaminopimelate decarboxylase: KPNIH30_21715.

Methionine biosynthesis, aspartate => homoserine => methionine (module M00017, complete in this genome):
1. L-Aspartate <=> 4-Phospho-L-aspartate. Reaction R00480 (KPNIH30_01375, thrA, metL), as in step 1 of module M00016.
2. 4-Phospho-L-aspartate <=> L-Aspartate 4-semialdehyde. Reaction R02291 (KPNIH30_14005, KPNIH30_24970), as in step 2 of module M00016.
3. L-Aspartate 4-semialdehyde <=> L-Homoserine. L-Homoserine + NAD+ <=> L-Aspartate 4-semialdehyde + NADH + H+ (R01773, EC 1.1.1.3). Catalysed by bifunctional aspartokinase / homoserine dehydrogenase 1: thrA; bifunctional aspartokinase / homoserine dehydrogenase 2: metL. Alternatively: L-Homoserine + NADP+ <=> L-Aspartate 4-semialdehyde + NADPH + H+ (R01775, EC 1.1.1.3). Catalysed by bifunctional aspartokinase / homoserine dehydrogenase 1: thrA; bifunctional aspartokinase / homoserine dehydrogenase 2: metL.
4. L-Homoserine <=> O-Succinyl-L-homoserine. Succinyl-CoA + L-Homoserine <=> CoA + O-Succinyl-L-homoserine (R01777, EC 2.3.1.46). Catalysed by homoserine O-succinyltransferase/O-acetyltransferase: KPNIH30_01285.
5. O-Succinyl-L-homoserine <=> L-Cystathionine. O-Succinyl-L-homoserine + L-Cysteine <=> L-Cystathionine + Succinate (R03260, EC 2.5.1.48). Catalysed by cystathionine gamma-synthase: KPNIH30_00450.
6. From the product of step 3: L-Homoserine <=> O-Phospho-L-homoserine. ATP + L-Homoserine <=> ADP + O-Phospho-L-homoserine (R01771, EC 2.7.1.39). Catalysed by homoserine kinase: KPNIH30_03825.
7. O-Phospho-L-homoserine <=> L-Cystathionine. Reaction R13363. No gene is listed for this step.
8. L-Cystathionine <=> L-Homocysteine. L-Cystathionine + H2O <=> L-Homocysteine + Ammonia + Pyruvate (R01286, EC 4.4.1.13). Catalysed by cysteine-S-conjugate beta-lyase: KPNIH30_22940; cysteine-S-conjugate beta-lyase: KPNIH30_12535.
9. L-Homocysteine <=> L-Methionine. 5-Methyltetrahydrofolate + L-Homocysteine <=> Tetrahydrofolate + L-Methionine (R00946, EC 2.1.1.13). Catalysed by 5-methyltetrahydrofolate--homocysteine methyltransferase: metH (KPNIH30_01310). Alternatively: 5-Methyltetrahydropteroyltri-L-glutamate + L-Homocysteine <=> Tetrahydropteroyltri-L-glutamate + L-Methionine (R04405, EC 2.1.1.14). Catalysed by 5-methyltetrahydropteroyltriglutamate--homocysteine methyltransferase: KPNIH30_00930, KPNIH30_15985.

Cobalamin biosynthesis, cobyrinate a,c-diamide => cobalamin (module M00122, complete in this genome):
1. Cob(II)yrinate a,c diamide <=> Adenosyl cobyrinate a,c diamide. 2 ATP + 2 Cob(II)yrinate a,c diamide + [Reduced NADPH---hemoprotein reductase] <=> 2 Triphosphate + 2 Adenosyl cobyrinate a,c diamide + [Oxidized NADPH---hemoprotein reductase] (R12184, EC 2.5.1.17). Catalysed by cob(I)alamin adenosyltransferase: KPNIH30_23290; cob(I)alamin adenosyltransferase: KPNIH30_11310.
2. Adenosyl cobyrinate a,c diamide <=> Adenosyl cobyrinate hexaamide. Adenosyl cobyrinate a,c diamide + 4 L-Glutamine + 4 ATP + 4 H2O <=> Adenosyl cobyrinate hexaamide + 4 L-Glutamate + 4 Orthophosphate + 4 ADP (R05225, EC 6.3.5.10). Catalysed by adenosylcobyric acid synthase: KPNIH30_21365.
3. Adenosyl cobyrinate hexaamide <=> Adenosyl cobinamide. ATP + Adenosyl cobyrinate hexaamide + (R)-1-Aminopropan-2-ol <=> ADP + Orthophosphate + Adenosyl cobinamide (R07302, EC 6.3.1.10). Catalysed by adenosylcobinamide-phosphate synthase: KPNIH30_21440.
4. Adenosyl cobinamide <=> Adenosyl cobinamide phosphate. Adenosyl cobinamide + ATP <=> Adenosyl cobinamide phosphate + ADP (R05221, EC 2.7.1.156). Catalysed by adenosylcobinamide kinase / adenosylcobinamide-phosphate guanylyltransferase: cobU (KPNIH30_21360). Alternatively: Adenosyl cobinamide + GTP <=> Adenosyl cobinamide phosphate + GDP (R06558, EC 2.7.1.156). Catalysed by adenosylcobinamide kinase / adenosylcobinamide-phosphate guanylyltransferase: cobU.
Alternative to steps 3-4: Adenosyl cobyrinate hexaamide <=> Adenosyl cobinamide phosphate. Adenosyl cobyrinate hexaamide + D-1-Aminopropan-2-ol O-phosphate + ATP <=> Adenosyl cobinamide phosphate + ADP + Orthophosphate (R06529, EC 6.3.1.10). Catalysed by adenosylcobinamide-phosphate synthase: KPNIH30_21440.
5. Adenosyl cobinamide phosphate <=> Adenosine-GDP-cobinamide. Adenosyl cobinamide phosphate + GTP <=> Adenosine-GDP-cobinamide + Diphosphate (R05222, EC 2.7.7.62). Catalysed by adenosylcobinamide kinase / adenosylcobinamide-phosphate guanylyltransferase: cobU.
6. New starting compound: Dimethylbenzimidazole <=> N1-(5-Phospho-alpha-D-ribosyl)-5,6-dimethylbenzimidazole. Nicotinate D-ribonucleotide + Dimethylbenzimidazole <=> Nicotinate + N1-(5-Phospho-alpha-D-ribosyl)-5,6-dimethylbenzimidazole + H+ (R04148, EC 2.4.2.21). Catalysed by nicotinate-nucleotide--dimethylbenzimidazole phosphoribosyltransferase: cobT (KPNIH30_17795), cobT (KPNIH30_21355).
7. N1-(5-Phospho-alpha-D-ribosyl)-5,6-dimethylbenzimidazole <=> alpha-Ribazole. N1-(5-Phospho-alpha-D-ribosyl)-5,6-dimethylbenzimidazole + H2O <=> alpha-Ribazole + Orthophosphate (R04594, EC 3.1.3.73). Catalysed by alpha-ribazole phosphatase: KPNIH30_07735.
